One subsystem of AGORA2 Sarcina nov ERR2221381, a genome-scale metabolic model of Sarcina nov ERR2221381, version 2.01: 182 reactions and 23 genes (part 1 of 2).

- 1,2-Dianteisoheptadecanoyl-sn-glycerol + UDPglucose ⇌ H+ + Monoglucosyl-1,2 dianteisoheptadecanoylglycerol + UDP in the cytosol. anteisoheptadecanoyl-UDP-glucosyltransferase (monoglucosyl), encoded by ERR2221381.contigs.RAST.CDS.3531. MetaNetX MNXR80529.
- Monoglucosyl-1,2 dianteisoheptadecanoylglycerol + UDPglucose ⇌ Diglucosyl-1,2 dianteisoheptadecanoylglycerol + H+ + UDP in the cytosol. anteisoheptadecanoyl-UDP-glucosyltransferase (diglucosyl), encoded by ERR2221381.contigs.RAST.CDS.3531. MetaNetX MNXR80520.
- 14-methyl-hexa-decanoyl-ACP + CoA ⇌ acyl carrier protein + fa12coa,Anteiso-C17:0 CoA Anteisoheptadecanoyl-CoA in the cytosol. 14-methyl-hexa-decanoyl-ACP[acyl-carrier-protein] transferase (EC 2.3.1.180), encoded by ERR2221381.contigs.RAST.CDS.3517. MetaNetX MNXR53361.
- 2-methylbutanoyl-CoA(4-) + acyl carrier protein ⇌ 2-methylbutanoyl-ACP,2-methylbutyryl-ACP + CoA in the cytosol. 2-methylbutanoyl-CoA[acyl-carrier-protein] transferase (EC 2.3.1.180), encoded by ERR2221381.contigs.RAST.CDS.3517. MetaNetX MNXR53357.
- 12-methyl-tetra-decanoyl-ACP + CoA ⇌ acyl carrier protein + fa4coa,Anteiso-C15:0 CoA Anteisopentadecanoyl-CoA in the cytosol. 12-methyl-tetra-decanoyl-ACP[acyl-carrier-protein] transferase (EC 2.3.1.180), encoded by ERR2221381.contigs.RAST.CDS.3517. MetaNetX MNXR53360.
- acyl carrier protein + isobutyryl-CoA(4-) ⇌ 2-methylpropionyl-ACP,isobutyryl-ACP + CoA in the cytosol. 2-methylpropionyl-CoA[acyl-carrier-protein] transferase (EC 2.3.1.180), encoded by ERR2221381.contigs.RAST.CDS.3517. MetaNetX MNXR53359.
- 14-methyl-pentadecanoyl-ACP + CoA ⇌ acyl carrier protein + fa6coa,Iso-C16:0 CoA Isohexadecanoyl-CoA in the cytosol. 14-methyl-pentadecanoyl-ACP[acyl-carrier-protein] transferase (EC 2.3.1.180), encoded by ERR2221381.contigs.RAST.CDS.3517. MetaNetX MNXR53365.
- 15-methyl-hexa-decanoyl-ACP + CoA ⇌ acyl carrier protein + fa11coa, Iso-C17:0 CoA Isoheptadecanoyl-CoA in the cytosol. 15-methyl-hexa-decanoyl-ACP[acyl-carrier-protein] transferase (EC 2.3.1.180), encoded by ERR2221381.contigs.RAST.CDS.3517. MetaNetX MNXR53363.
- 13-methyl-tetra-decanoyl-ACP + CoA ⇌ acyl carrier protein + fa3coa,Iso-C15:0 CoA Isopentadecanoyl-CoA in the cytosol. 13-methyl-tetra-decanoyl-ACP[acyl-carrier-protein] transferase (EC 2.3.1.180), encoded by ERR2221381.contigs.RAST.CDS.3517. MetaNetX MNXR53362.
- 12-methyl-tridecanoyl-ACP + CoA ⇌ acyl carrier protein + fa1coa,Iso-C14:0 CoA Isotetradecanoyl-CoA in the cytosol. 12-methyl-tridecanoyl-ACP[acyl-carrier-protein] transferase (EC 2.3.1.180), encoded by ERR2221381.contigs.RAST.CDS.3517. MetaNetX MNXR53364.
- acyl carrier protein + Isovaleryl-CoA ⇌ 3-methylbutanoyl-ACP,isovaleryl-ACP + CoA in the cytosol. 3-methylbutanoyl-CoA[acyl-carrier-protein] transferase (EC 2.3.1.180), encoded by ERR2221381.contigs.RAST.CDS.3517. MetaNetX MNXR53358.
- CoA + Palmitoyl-ACP (n-C16:0ACP) ⇌ acyl carrier protein + Palmitoyl-CoA (n-C16:0CoA) in the cytosol. hexadecanoyl-ACP[acyl-carrier-protein] transferase (EC 2.3.1.180), encoded by ERR2221381.contigs.RAST.CDS.3517. MetaNetX MNXR78083.
- CoA + Octadecanoyl-ACP (n-C18:0ACP) ⇌ acyl carrier protein + Stearoyl-CoA (n-C18:0CoA) in the cytosol. stearyl-ACP[acyl-carrier-protein] transferase (EC 2.3.1.180), encoded by ERR2221381.contigs.RAST.CDS.3517. MetaNetX MNXR53368.
- CoA + Myristoyl-ACP (n-C14:0ACP) ⇌ acyl carrier protein + Tetradecanoyl-CoA (n-C14:0CoA) in the cytosol. tetradecanoyl-ACP[acyl-carrier-protein] transferase (EC 2.3.1.180), encoded by ERR2221381.contigs.RAST.CDS.3517. MetaNetX MNXR53366.
- 1-tetradecanoyl-sn-glycerol 3-phosphate + Tetradecanoyl-CoA (n-C14:0CoA) → CoA + 1,2-ditetradecanoyl-sn-glycerol 3-phosphate in the cytosol. myristoyl-1-acylglycerol-3-phosphate O-acyltransferase (EC 2.3.1.51), encoded by ERR2221381.contigs.RAST.CDS.3486 or ERR2221381.contigs.RAST.CDS.2167 or ERR2221381.contigs.RAST.CDS.166. MetaNetX MNXR94333.
- CTP + H+ + 1,2-ditetradecanoyl-sn-glycerol 3-phosphate → CDP-1,2-ditetradecanoylglycerol + Diphosphate in the cytosol. CDP-diacylglycerol synthetase (n-C14:0) (EC 2.7.7.41), encoded by ERR2221381.contigs.RAST.CDS.1804 or ERR2221381.contigs.RAST.CDS.675. MetaNetX MNXR82152.
- CDP-1,2-ditetradecanoylglycerol + Glycerol 3-phosphate → CMP + H+ + Phosphatidylglycerophosphate (ditetradecanoyl, n-C14:0) in the cytosol. Phosphatidylglycerol synthase (n-C14:0) (EC 2.7.8.5), encoded by ERR2221381.contigs.RAST.CDS.1827. MetaNetX MNXR69693.
- H2O + Phosphatidylglycerophosphate (ditetradecanoyl, n-C14:0) → Phosphatidylglycerol (ditetradecanoyl, n-C14:0) + phosphate in the cytosol. phosphatidylglycerol phosphate phosphatase (n-C14:0) (EC 3.1.3.27), encoded by ERR2221381.contigs.RAST.CDS.1004. MetaNetX MNXR94243.
- 2 Phosphatidylglycerol (ditetradecanoyl, n-C14:0) ⇌ cardiolipin (tetratetradecanoyl, n-C14:0) + Glycerol in the cytosol. myristoyl-cardiolipin synthase (EC 2.7.8.-), encoded by ERR2221381.contigs.RAST.CDS.60 or ERR2221381.contigs.RAST.CDS.176 or ERR2221381.contigs.RAST.CDS.22. MetaNetX MNXR94338.
- 2 Phosphatidylglycerol (dihexadecanoyl, n-C16:0) ⇌ cardiolipin (tetrahexadecanoyl, n-C16:0) + Glycerol in the cytosol. palmitoyl-cardiolipin synthase (EC 2.7.8.-), encoded by ERR2221381.contigs.RAST.CDS.176 or ERR2221381.contigs.RAST.CDS.60 or ERR2221381.contigs.RAST.CDS.22. MetaNetX MNXR80553.
- 2 Phosphatidylglycerol (dioctadecanoyl, n-C18:0) ⇌ cardiolipin (tetraoctadecanoyl, n-C18:0) + Glycerol in the cytosol. stearoyl-cardiolipin synthase (EC 2.7.8.-), encoded by ERR2221381.contigs.RAST.CDS.60 or ERR2221381.contigs.RAST.CDS.176 or ERR2221381.contigs.RAST.CDS.22. MetaNetX MNXR80555.
- 2 Phosphatidylglycerol (12-methyl-tetradecanoyl, anteiso-C15) ⇌ cardiolipin (12-methyl-tetradecanoyl, anteiso-C15) + Glycerol in the cytosol. anteisopentadecanoyl-cardiolipin synthase (EC 2.7.8.-), encoded by ERR2221381.contigs.RAST.CDS.176 or ERR2221381.contigs.RAST.CDS.60 or ERR2221381.contigs.RAST.CDS.22. MetaNetX MNXR80560.
- 2 Phosphatidylglycerol (14-methyl-hexadecanoyl, anteiso-C17) ⇌ cardiolipin (14-methyl-hexadecanoyl, anteiso-C17) + Glycerol in the cytosol. anteisoheptadecanoyl-cardiolipin synthase (EC 2.7.8.-), encoded by ERR2221381.contigs.RAST.CDS.176 or ERR2221381.contigs.RAST.CDS.60 or ERR2221381.contigs.RAST.CDS.22. MetaNetX MNXR80557.
- 2 Phosphatidylglycerol (12-methyltridecanoyl, iso-C14) ⇌ cardiolipin (12-methyl-tridecanoyl, iso-C14) + Glycerol in the cytosol. isotetradecanoyl-cardiolipin synthase (EC 2.7.8.-), encoded by ERR2221381.contigs.RAST.CDS.176 or ERR2221381.contigs.RAST.CDS.60 or ERR2221381.contigs.RAST.CDS.22. MetaNetX MNXR80558.
- 2 Phosphatidylglycerol (13-methyltetradecanoyl, iso-C15) ⇌ cardiolipin (13-methyl-tetradecanoyl, iso-C15) + Glycerol in the cytosol. isopentadecanoyl-cardiolipin synthase (EC 2.7.8.-), encoded by ERR2221381.contigs.RAST.CDS.22 or ERR2221381.contigs.RAST.CDS.176 or ERR2221381.contigs.RAST.CDS.60. MetaNetX MNXR80559.
- 2 Phosphatidylglycerol (14-methylpentadecanoyl, iso-C16) ⇌ cardiolipin (14-methyl-pentadecanoyl, iso-C16) + Glycerol in the cytosol. isohexadecanoyl-cardiolipin synthase (EC 2.7.8.-), encoded by ERR2221381.contigs.RAST.CDS.60 or ERR2221381.contigs.RAST.CDS.176 or ERR2221381.contigs.RAST.CDS.22. MetaNetX MNXR80561.
- 2 Phosphatidylglycerol (15-methyl-hexadecanoyl, iso-C17) ⇌ cardiolipin (15-methyl-hexadecanoyl, iso-C17) + Glycerol in the cytosol. isoheptadecanoyl-cardiolipin synthase (EC 2.7.8.-), encoded by ERR2221381.contigs.RAST.CDS.60 or ERR2221381.contigs.RAST.CDS.176 or ERR2221381.contigs.RAST.CDS.22. MetaNetX MNXR80556.
- ATP + Glycerol → ADP + Glycerol 3-phosphate + H+ in the cytosol. Glycerol Kinase (EC 2.7.1.30), encoded by ERR2221381.contigs.RAST.CDS.2481. Rhea 21647; KEGG R00847; MetaNetX MNXR100348.
- Dodecanoyl-ACP (n-C12:0ACP) + Glycerol 3-phosphate → 1-acyl-sn-glycerol 3-phosphate(2-) + acyl carrier protein in the cytosol. glycerol-3-phosphate acyltransferase (C12:0) (EC 2.3.1.15), encoded by ERR2221381.contigs.RAST.CDS.1778 and unknown gene. MetaNetX MNXR55513.
- 1-acyl-sn-glycerol 3-phosphate(2-) + Dodecanoyl-ACP (n-C12:0ACP) → acyl carrier protein + 1,2-didodecanoyl-sn-glycerol 3-phosphate in the cytosol. 1-tetradecanoyl-sn-glycerol 3-phosphate O-acyltransferase (n-C12:0) (EC 2.3.1.51), encoded by ERR2221381.contigs.RAST.CDS.2167 or ERR2221381.contigs.RAST.CDS.166 or ERR2221381.contigs.RAST.CDS.3486. MetaNetX MNXR68311.
- CTP + H+ + 1,2-didodecanoyl-sn-glycerol 3-phosphate → CDP-1,2-didodecanoylglycerol + Diphosphate in the cytosol. CDP-diacylglycerol synthetase (n-C12:0) (EC 2.7.7.41), encoded by ERR2221381.contigs.RAST.CDS.675 or ERR2221381.contigs.RAST.CDS.1804. MetaNetX MNXR68647.
- CDP-1,2-didodecanoylglycerol + Glycerol 3-phosphate → CMP + H+ + Phosphatidylglycerophosphate (didodecanoyl, n-C12:0) in the cytosol. Phosphatidylglycerol synthase (n-C12:0) (EC 2.7.8.5), encoded by ERR2221381.contigs.RAST.CDS.1827. MetaNetX MNXR69692.
- H2O + Phosphatidylglycerophosphate (didodecanoyl, n-C12:0) → Phosphatidylglycerol (didodecanoyl, n-C12:0) + phosphate in the cytosol. phosphatidylglycerol phosphate phosphatase (n-C14:0) (EC 3.1.3.27), encoded by ERR2221381.contigs.RAST.CDS.1004. MetaNetX MNXR69680.
- CDP-1,2-didodecanoylglycerol + L-serine → CMP + H+ + phosphatidylserine (didodecanoyl, n-C12:0) in the cytosol. Phosphatidylserine syntase (n-C12:0) (EC 2.7.8.8), encoded by ERR2221381.contigs.RAST.CDS.2160. MetaNetX MNXR69812.
- H+ + phosphatidylserine (didodecanoyl, n-C12:0) → CO2 + phosphatidylethanolamine (didodecanoyl, n-C12:0) in the cytosol. Phosphatidylserine decarboxylase (n-C12:0) (EC 4.1.1.65), encoded by ERR2221381.contigs.RAST.CDS.2637. MetaNetX MNXR84034.
- 1-acyl-sn-glycerol 3-phosphate(2-) + H2O → laurate + Glycerol 3-phosphate + H+ in the cytosol. Lysophospholipase L1 (2-acylglycerophosphotidate, n-C12:0) (EC 3.1.1.5), encoded by ERR2221381.contigs.RAST.CDS.2842 or ERR2221381.contigs.RAST.CDS.3683. MetaNetX MNXR3269.
- Glycerol 3-phosphate + Myristoyl-ACP (n-C14:0ACP) → 1-tetradecanoyl-sn-glycerol 3-phosphate + acyl carrier protein in the cytosol. glycerol-3-phosphate acyltransferase (C14:0) (EC 2.3.1.15), encoded by unknown gene and ERR2221381.contigs.RAST.CDS.1778. MetaNetX MNXR69065.
- 1-tetradecanoyl-sn-glycerol 3-phosphate + Myristoyl-ACP (n-C14:0ACP) → acyl carrier protein + 1,2-ditetradecanoyl-sn-glycerol 3-phosphate in the cytosol. 1-tetradecanoyl-sn-glycerol 3-phosphate O-acyltransferase (n-C14:0) (EC 2.3.1.51), encoded by ERR2221381.contigs.RAST.CDS.166 or ERR2221381.contigs.RAST.CDS.2167 or ERR2221381.contigs.RAST.CDS.3486. MetaNetX MNXR81582.
- 1-tetradecanoyl-sn-glycerol 3-phosphate + H2O → Glycerol 3-phosphate + H+ + tetradecanoate (n-C14:0) in the cytosol. Lysophospholipase L1 (2-acylglycerophosphotidate, n-C14:0) (EC 3.1.1.5), encoded by ERR2221381.contigs.RAST.CDS.2842 or ERR2221381.contigs.RAST.CDS.3683. MetaNetX MNXR3270.
- Glycerol 3-phosphate + cis-tetradec-7-enoyl-[acyl-carrier protein] (n-C14:1) → 1-tetradec-7-enoyl-sn-glycerol 3-phosphate + acyl carrier protein in the cytosol. glycerol-3-phosphate acyltransferase (C14:1) (EC 2.3.1.15), encoded by unknown gene and ERR2221381.contigs.RAST.CDS.1778. MetaNetX MNXR69066.
- 1-tetradec-7-enoyl-sn-glycerol 3-phosphate + cis-tetradec-7-enoyl-[acyl-carrier protein] (n-C14:1) → acyl carrier protein + 1,2-ditetradec-7-enoyl-sn-glycerol 3-phosphate in the cytosol. 1-tetradec-7-enoyl-sn-glycerol 3-phosphate O-acyltransferase (n-C14:1) (EC 2.3.1.51), encoded by ERR2221381.contigs.RAST.CDS.3486 or ERR2221381.contigs.RAST.CDS.166 or ERR2221381.contigs.RAST.CDS.2167. MetaNetX MNXR68313.
- CTP + H+ + 1,2-ditetradec-7-enoyl-sn-glycerol 3-phosphate → CDP-1,2-ditetradec-7-enoylglycerol + Diphosphate in the cytosol. CDP-diacylglycerol synthetase (n-C14:1) (EC 2.7.7.41), encoded by ERR2221381.contigs.RAST.CDS.1804 or ERR2221381.contigs.RAST.CDS.675. MetaNetX MNXR68649.
- CDP-1,2-ditetradec-7-enoylglycerol + Glycerol 3-phosphate → CMP + H+ + Phosphatidylglycerophosphate (ditetradec-7-enoyl, n-C14:1) in the cytosol. Phosphatidylglycerol synthase (n-C14:1) (EC 2.7.8.5), encoded by ERR2221381.contigs.RAST.CDS.1827. MetaNetX MNXR69694.
- H2O + Phosphatidylglycerophosphate (ditetradec-7-enoyl, n-C14:1) → Phosphatidylglycerol (ditetradec-7-enoyl, n-C14:1) + phosphate in the cytosol. phosphatidylglycerol phosphate phosphatase (n-C14:1) (EC 3.1.3.27), encoded by ERR2221381.contigs.RAST.CDS.1004. MetaNetX MNXR94244.
- CDP-1,2-ditetradec-7-enoylglycerol + L-serine → CMP + H+ + phosphatidylserine (ditetradec-7-enoyl, n-C14:1) in the cytosol. Phosphatidylserine syntase (n-C14:1) (EC 2.7.8.8), encoded by ERR2221381.contigs.RAST.CDS.2160. MetaNetX MNXR69814.
- H+ + phosphatidylserine (ditetradec-7-enoyl, n-C14:1) → CO2 + phosphatidylethanolamine (ditetradec-7-enoyl, n-C14:1) in the cytosol. Phosphatidylserine decarboxylase (n-C14:1) (EC 4.1.1.65), encoded by ERR2221381.contigs.RAST.CDS.2637. MetaNetX MNXR94266.
- 1-tetradec-7-enoyl-sn-glycerol 3-phosphate + H2O → Glycerol 3-phosphate + H+ + tetradecenoate (n-C14:1) in the cytosol. Lysophospholipase L1 (2-acylglycerophosphotidate, n-C14:1) (EC 3.1.1.5), encoded by ERR2221381.contigs.RAST.CDS.2842 or ERR2221381.contigs.RAST.CDS.3683. MetaNetX MNXR69333.
- Glycerol 3-phosphate + Palmitoyl-ACP (n-C16:0ACP) → 1-hexadecanoyl-sn-glycerol 3-phosphate + acyl carrier protein in the cytosol. glycerol-3-phosphate acyltransferase (C16:0) (EC 2.3.1.15), encoded by ERR2221381.contigs.RAST.CDS.1778 and unknown gene. MetaNetX MNXR69067.
- 1-hexadecanoyl-sn-glycerol 3-phosphate + Palmitoyl-CoA (n-C16:0CoA) → CoA + 1,2-dihexadecanoyl-sn-glycerol 3-phosphate in the cytosol. palmitoyl-1-acylglycerol-3-phosphate O-acyltransferase (EC 2.3.1.51), encoded by ERR2221381.contigs.RAST.CDS.2167 or ERR2221381.contigs.RAST.CDS.166 or ERR2221381.contigs.RAST.CDS.3486. MetaNetX MNXR94332.
- CTP + H+ + 1,2-dihexadecanoyl-sn-glycerol 3-phosphate → CDP-1,2-dihexadecanoylglycerol + Diphosphate in the cytosol. CDP-diacylglycerol synthetase (n-C16:0) (EC 2.7.7.41), encoded by ERR2221381.contigs.RAST.CDS.1804 or ERR2221381.contigs.RAST.CDS.675. MetaNetX MNXR82153.
- CDP-1,2-dihexadecanoylglycerol + Glycerol 3-phosphate → CMP + H+ + Phosphatidylglycerophosphate (dihexadecanoyl, n-C16:0) in the cytosol. Phosphatidylglycerol synthase (n-C16:0) (EC 2.7.8.5), encoded by ERR2221381.contigs.RAST.CDS.1827. MetaNetX MNXR69695.
- H2O + Phosphatidylglycerophosphate (dihexadecanoyl, n-C16:0) → Phosphatidylglycerol (dihexadecanoyl, n-C16:0) + phosphate in the cytosol. phosphatidylglycerol phosphate phosphatase (n-C16:0) (EC 3.1.3.27), encoded by ERR2221381.contigs.RAST.CDS.1004. MetaNetX MNXR69683.
- CDP-1,2-dihexadecanoylglycerol + L-serine → CMP + H+ + phosphatidylserine (dihexadecanoyl, n-C16:0) in the cytosol. Phosphatidylserine syntase (n-C16:0) (EC 2.7.8.8), encoded by ERR2221381.contigs.RAST.CDS.2160. MetaNetX MNXR69815.
- H+ + phosphatidylserine (dihexadecanoyl, n-C16:0) → CO2 + phosphatidylethanolamine (dihexadecanoyl, n-C16:0) in the cytosol. Phosphatidylserine decarboxylase (n-C16:0) (EC 4.1.1.65), encoded by ERR2221381.contigs.RAST.CDS.2637. MetaNetX MNXR69804.
- 1-hexadecanoyl-sn-glycerol 3-phosphate + Palmitoyl-ACP (n-C16:0ACP) → acyl carrier protein + 1,2-dihexadecanoyl-sn-glycerol 3-phosphate in the cytosol. 1-hexadecanoyl-sn-glycerol 3-phosphate O-acyltransferase (n-C16:0) (EC 2.3.1.51), encoded by ERR2221381.contigs.RAST.CDS.2167 or ERR2221381.contigs.RAST.CDS.166 or ERR2221381.contigs.RAST.CDS.3486. MetaNetX MNXR81583.
- 1-hexadecanoyl-sn-glycerol 3-phosphate + H2O → Glycerol 3-phosphate + H+ + Hexadecanoate (n-C16:0) in the cytosol. Lysophospholipase L1 (2-acylglycerophosphotidate, n-C16:0) (EC 3.1.1.5), encoded by ERR2221381.contigs.RAST.CDS.2842 or ERR2221381.contigs.RAST.CDS.3683. MetaNetX MNXR69334.
- Glycerol 3-phosphate + cis-hexadec-9-enoyl-[acyl-carrier protein] (n-C16:1) → 1-hexadec-9-enoyl-sn-glycerol 3-phosphate + acyl carrier protein in the cytosol. glycerol-3-phosphate acyltransferase (C16:1) (EC 2.3.1.15), encoded by unknown gene and ERR2221381.contigs.RAST.CDS.1778. MetaNetX MNXR82925.
- 1-hexadec-9-enoyl-sn-glycerol 3-phosphate + cis-hexadec-9-enoyl-[acyl-carrier protein] (n-C16:1) → acyl carrier protein + 1,2-dihexadec-9-enoyl-sn-glycerol 3-phosphate in the cytosol. 1-hexadec-7-enoyl-sn-glycerol 3-phosphate O-acyltransferase (n-C16:1) (EC 2.3.1.51), encoded by ERR2221381.contigs.RAST.CDS.2167 or ERR2221381.contigs.RAST.CDS.166 or ERR2221381.contigs.RAST.CDS.3486. MetaNetX MNXR81585.
- CTP + H+ + 1,2-dihexadec-9-enoyl-sn-glycerol 3-phosphate → CDP-1,2-dihexadec-9-enoylglycerol + Diphosphate in the cytosol. CDP-diacylglycerol synthetase (n-C16:1) (EC 2.7.7.41), encoded by ERR2221381.contigs.RAST.CDS.1804 or ERR2221381.contigs.RAST.CDS.675. MetaNetX MNXR68652.
- CDP-1,2-dihexadec-9-enoylglycerol + Glycerol 3-phosphate → CMP + H+ + Phosphatidylglycerophosphate (dihexadec-9-enoyl, n-C16:1) in the cytosol. Phosphatidylglycerol synthase (n-C16:1) (EC 2.7.8.5), encoded by ERR2221381.contigs.RAST.CDS.1827. MetaNetX MNXR69697.
- H2O + Phosphatidylglycerophosphate (dihexadec-9-enoyl, n-C16:1) → Phosphatidylglycerol (dihexadec-9-enoyl, n-C16:1) + phosphate in the cytosol. phosphatidylglycerol phosphate phosphatase (n-C16:1) (EC 3.1.3.27), encoded by ERR2221381.contigs.RAST.CDS.1004. MetaNetX MNXR69685.
- CDP-1,2-dihexadec-9-enoylglycerol + L-serine → CMP + H+ + phosphatidylserine (dihexadec-9-enoyl, n-C16:1) in the cytosol. Phosphatidylserine syntase (n-C16:1) (EC 2.7.8.8), encoded by ERR2221381.contigs.RAST.CDS.2160. MetaNetX MNXR69816.
- H+ + phosphatidylserine (dihexadec-9-enoyl, n-C16:1) → CO2 + phosphatidylethanolamine (dihexadec-9enoyl, n-C16:1) in the cytosol. Phosphatidylserine decarboxylase (n-C16:1) (EC 4.1.1.65), encoded by ERR2221381.contigs.RAST.CDS.2637. MetaNetX MNXR84036.
- 1-hexadec-9-enoyl-sn-glycerol 3-phosphate + H2O → Glycerol 3-phosphate + H+ + Hexadecenoate (n-C16:1) in the cytosol. Lysophospholipase L1 (2-acylglycerophosphotidate, n-C16:1) (EC 3.1.1.5), encoded by ERR2221381.contigs.RAST.CDS.2842 or ERR2221381.contigs.RAST.CDS.3683. MetaNetX MNXR80380.
- Glycerol 3-phosphate + Octadecanoyl-ACP (n-C18:0ACP) → 1-octadecanoyl-sn-glycerol 3-phosphate + acyl carrier protein in the cytosol. glycerol-3-phosphate acyltransferase (C18:0) (EC 2.3.1.15), encoded by unknown gene and ERR2221381.contigs.RAST.CDS.1778. MetaNetX MNXR82926.
- 1-octadecanoyl-sn-glycerol 3-phosphate + Stearoyl-CoA (n-C18:0CoA) → CoA + 1,2-dioctadecanoyl-sn-glycerol 3-phosphate in the cytosol. stearoyl-1-acylglycerol-3-phosphate O-acyltransferase (EC 2.3.1.51), encoded by ERR2221381.contigs.RAST.CDS.3486 or ERR2221381.contigs.RAST.CDS.2167 or ERR2221381.contigs.RAST.CDS.166. MetaNetX MNXR94334.
- CTP + H+ + 1,2-dioctadecanoyl-sn-glycerol 3-phosphate → CDP-1,2-dioctadecanoylglycerol + Diphosphate in the cytosol. CDP-diacylglycerol synthetase (n-C18:0) (EC 2.7.7.41), encoded by ERR2221381.contigs.RAST.CDS.1804 or ERR2221381.contigs.RAST.CDS.675. MetaNetX MNXR82154.
- CDP-1,2-dioctadecanoylglycerol + Glycerol 3-phosphate → CMP + H+ + Phosphatidylglycerophosphate (dioctadecanoyl, n-C18:0) in the cytosol. Phosphatidylglycerol synthase (n-C18:0) (EC 2.7.8.5), encoded by ERR2221381.contigs.RAST.CDS.1827. MetaNetX MNXR69698.
- H2O + Phosphatidylglycerophosphate (dioctadecanoyl, n-C18:0) → Phosphatidylglycerol (dioctadecanoyl, n-C18:0) + phosphate in the cytosol. phosphatidylglycerol phosphate phosphatase (n-C18:0) (EC 3.1.3.27), encoded by ERR2221381.contigs.RAST.CDS.1004. MetaNetX MNXR69686.
- CDP-1,2-dioctadecanoylglycerol + L-serine → CMP + H+ + phosphatidylserine (dioctadecanoyl, n-C18:0) in the cytosol. Phosphatidylserine syntase (n-C18:0) (EC 2.7.8.8), encoded by ERR2221381.contigs.RAST.CDS.2160. MetaNetX MNXR69817.
- H+ + phosphatidylserine (dioctadecanoyl, n-C18:0) → CO2 + phosphatidylethanolamine (dioctadecanoyl, n-C18:0) in the cytosol. Phosphatidylserine decarboxylase (n-C18:0) (EC 4.1.1.65), encoded by ERR2221381.contigs.RAST.CDS.2637. MetaNetX MNXR69806.
- 1-octadecanoyl-sn-glycerol 3-phosphate + Octadecanoyl-ACP (n-C18:0ACP) → acyl carrier protein + 1,2-dioctadecanoyl-sn-glycerol 3-phosphate in the cytosol. 1-octadecanoyl-sn-glycerol 3-phosphate O-acyltransferase (n-C18:0) (EC 2.3.1.51), encoded by ERR2221381.contigs.RAST.CDS.2167 or ERR2221381.contigs.RAST.CDS.166 or ERR2221381.contigs.RAST.CDS.3486. MetaNetX MNXR81586.
- 1-octadecanoyl-sn-glycerol 3-phosphate + H2O → Glycerol 3-phosphate + H+ + octadecanoate (n-C18:0) in the cytosol. Lysophospholipase L1 (2-acylglycerophosphotidate, n-C18:0) (EC 3.1.1.5), encoded by ERR2221381.contigs.RAST.CDS.2842 or ERR2221381.contigs.RAST.CDS.3683. MetaNetX MNXR69336.
- Glycerol 3-phosphate + cis-octadec-11-enoyl-[acyl-carrier protein] (n-C18:1) → 1-octadec-11-enoyl-sn-glycerol 3-phosphate + acyl carrier protein in the cytosol. glycerol-3-phosphate acyltransferase (C18:1) (EC 2.3.1.15), encoded by ERR2221381.contigs.RAST.CDS.1778 and unknown gene. MetaNetX MNXR82928.
- 1-octadec-11-enoyl-sn-glycerol 3-phosphate + cis-octadec-11-enoyl-[acyl-carrier protein] (n-C18:1) → acyl carrier protein + 1,2-dioctadec-11-enoyl-sn-glycerol 3-phosphate in the cytosol. 1-octadec-7-enoyl-sn-glycerol 3-phosphate O-acyltransferase (n-C18:1) (EC 2.3.1.51), encoded by ERR2221381.contigs.RAST.CDS.3486 or ERR2221381.contigs.RAST.CDS.2167 or ERR2221381.contigs.RAST.CDS.166. MetaNetX MNXR81588.
- CTP + H+ + 1,2-dioctadec-11-enoyl-sn-glycerol 3-phosphate → CDP-1,2-dioctadec-11-enoylglycerol + Diphosphate in the cytosol. CDP-diacylglycerol synthetase (n-C18:1) (EC 2.7.7.41), encoded by ERR2221381.contigs.RAST.CDS.1804 or ERR2221381.contigs.RAST.CDS.675. MetaNetX MNXR68654.
- CDP-1,2-dioctadec-11-enoylglycerol + Glycerol 3-phosphate → CMP + H+ + Phosphatidylglycerophosphate (dioctadec-11-enoyl, n-C18:1) in the cytosol. Phosphatidylglycerol synthase (n-C18:1) (EC 2.7.8.5), encoded by ERR2221381.contigs.RAST.CDS.1827. MetaNetX MNXR69699.
- H2O + Phosphatidylglycerophosphate (dioctadec-11-enoyl, n-C18:1) → Phosphatidylglycerol (dioctadec-11-enoyl, n-C18:1) + phosphate in the cytosol. phosphatidylglycerol phosphate phosphatase (n-C18:1) (EC 3.1.3.27), encoded by ERR2221381.contigs.RAST.CDS.1004. MetaNetX MNXR69687.
- CDP-1,2-dioctadec-11-enoylglycerol + L-serine → CMP + H+ + phosphatidylserine (dioctadec-11-enoyl, n-C18:1) in the cytosol. Phosphatidylserine syntase (n-C18:1) (EC 2.7.8.8), encoded by ERR2221381.contigs.RAST.CDS.2160. MetaNetX MNXR69818.
- H+ + phosphatidylserine (dioctadec-11-enoyl, n-C18:1) → CO2 + phosphatidylethanolamine (dioctadec-11-enoyl, n-C18:1) in the cytosol. Phosphatidylserine decarboxylase (n-C18:1) (EC 4.1.1.65), encoded by ERR2221381.contigs.RAST.CDS.2637. MetaNetX MNXR69807.
- 1-octadec-11-enoyl-sn-glycerol 3-phosphate + H2O → Glycerol 3-phosphate + H+ + octadecenoate (n-C18:1) in the cytosol. Lysophospholipase L1 (2-acylglycerophosphotidate, n-C18:1) (EC 3.1.1.5), encoded by ERR2221381.contigs.RAST.CDS.2842 or ERR2221381.contigs.RAST.CDS.3683. MetaNetX MNXR69337.
- fa4coa,Anteiso-C15:0 CoA Anteisopentadecanoyl-CoA + Glycerol 3-phosphate + H+ → 1-anteisopentadecanoyl-sn-glycerol 3-phosphate (12-methyl-tetradecanoyl, anteiso-C15) + CoA in the cytosol. anteisopentadecanoyl-glycerol-3-phosphate O-acyltransferase (EC 2.3.1.15), encoded by ERR2221381.contigs.RAST.CDS.1778 and unknown gene. MetaNetX MNXR28666.
- 1-anteisopentadecanoyl-sn-glycerol 3-phosphate (12-methyl-tetradecanoyl, anteiso-C15) + fa4coa,Anteiso-C15:0 CoA Anteisopentadecanoyl-CoA → CoA + H+ + 1,2-dianteisopentadecanoyl-sn-glycerol 3-phosphate (12-methyl-tetradecanoyl, anteiso-C15) in the cytosol. anteisopentadecanoyl-1-acylglycerol-3-phosphate O-acyltransferase (EC 2.3.1.51), encoded by ERR2221381.contigs.RAST.CDS.2167 or ERR2221381.contigs.RAST.CDS.166 or ERR2221381.contigs.RAST.CDS.3486. MetaNetX MNXR28675.
- CTP + H+ + 1,2-dianteisopentadecanoyl-sn-glycerol 3-phosphate (12-methyl-tetradecanoyl, anteiso-C15) → CDP-1,2-dianteisopentadecanoylglycerol (12-methyl-tetradecanoyl, anteiso-C15) + Diphosphate in the cytosol. anteisopentadecanoyl-phosphatidate cytidylyltransferase (EC 2.7.7.41), encoded by ERR2221381.contigs.RAST.CDS.1804 or ERR2221381.contigs.RAST.CDS.675. MetaNetX MNXR80505.
- CDP-1,2-dianteisopentadecanoylglycerol (12-methyl-tetradecanoyl, anteiso-C15) + Glycerol 3-phosphate → CMP + H+ + Phosphatidylglycerophosphate (12-methyl-tetradecanoyl, anteiso-C15) in the cytosol. anteisopentadecanoyl-CDPdiacylglycerolsn-glycerol-3-phosphate 3-phosphatidyltransferase (EC 2.7.8.5), encoded by ERR2221381.contigs.RAST.CDS.1827. MetaNetX MNXR28720.
- H2O + Phosphatidylglycerophosphate (12-methyl-tetradecanoyl, anteiso-C15) → Phosphatidylglycerol (12-methyl-tetradecanoyl, anteiso-C15) + phosphate in the cytosol. anteisopentadecanoyl-Phosphatidylglycerophosphate phosphohydrolase (EC 3.1.3.27), encoded by ERR2221381.contigs.RAST.CDS.1004. MetaNetX MNXR28726.
- CDP-1,2-dianteisopentadecanoylglycerol (12-methyl-tetradecanoyl, anteiso-C15) + L-serine → CMP + H+ + Phosphatidylserine (12-methyl-tetradecanoyl, anteiso-C15) in the cytosol. anteisopentadecanoyl-CDPdiacylglycerol-serine O-phosphatidyltransferase (EC 2.7.8.8), encoded by ERR2221381.contigs.RAST.CDS.2160. MetaNetX MNXR28687.
- H+ + Phosphatidylserine (12-methyl-tetradecanoyl, anteiso-C15) → CO2 + Phosphatidylethanolamine (12-methyl-tetradecanoyl, anteiso-C15) in the cytosol. anteisopentadecanoyl-phosphatidylserine decarboxylase (EC 4.1.1.65), encoded by ERR2221381.contigs.RAST.CDS.2637. MetaNetX MNXR28693.
- fa12coa,Anteiso-C17:0 CoA Anteisoheptadecanoyl-CoA + Glycerol 3-phosphate → 1-anteisoheptadecanoyl-sn-glycerol 3-phosphate (14-methyl-hexadecanoyl, anteiso-C17) + CoA in the cytosol. anteisoheptadecanoyl-glycerol-3-phosphate O-acyltransferase (EC 2.3.1.15), encoded by ERR2221381.contigs.RAST.CDS.1778 and unknown gene. MetaNetX MNXR28663.
- 1-anteisoheptadecanoyl-sn-glycerol 3-phosphate (14-methyl-hexadecanoyl, anteiso-C17) + fa12coa,Anteiso-C17:0 CoA Anteisoheptadecanoyl-CoA → CoA + 1,2-dianteisoheptadecanoyl-sn-glycerol 3-phosphate (14-methyl-hexadecanoyl, anteiso-C17) in the cytosol. anteisoheptadecanoyl-1-acylglycerol-3-phosphate O-acyltransferase (EC 2.3.1.51), encoded by ERR2221381.contigs.RAST.CDS.166 or ERR2221381.contigs.RAST.CDS.2167 or ERR2221381.contigs.RAST.CDS.3486. MetaNetX MNXR28671.
- CTP + H+ + 1,2-dianteisoheptadecanoyl-sn-glycerol 3-phosphate (14-methyl-hexadecanoyl, anteiso-C17) → CDP-1,2-dianteisoheptadecanoylglycerol (14-methyl-hexadecanoyl, anteiso-C17) + Diphosphate in the cytosol. anteisoheptadecanoyl-phosphatidate cytidylyltransferase (EC 2.7.7.41), encoded by ERR2221381.contigs.RAST.CDS.1804 or ERR2221381.contigs.RAST.CDS.675. MetaNetX MNXR80502.
- CDP-1,2-dianteisoheptadecanoylglycerol (14-methyl-hexadecanoyl, anteiso-C17) + Glycerol 3-phosphate → CMP + H+ + Phosphatidylglycerophosphate (14-methyl-hexadecanoyl, anteiso-C17) in the cytosol. anteisoheptadecanoyl-CDPdiacylglycerolsn-glycerol-3-phosphate 3-phosphatidyltransferase (EC 2.7.8.5), encoded by ERR2221381.contigs.RAST.CDS.1827. MetaNetX MNXR28717.
- H2O + Phosphatidylglycerophosphate (14-methyl-hexadecanoyl, anteiso-C17) → Phosphatidylglycerol (14-methyl-hexadecanoyl, anteiso-C17) + phosphate in the cytosol. anteisoheptadecanoyl-Phosphatidylglycerophosphate phosphohydrolase (EC 3.1.3.27), encoded by ERR2221381.contigs.RAST.CDS.1004. MetaNetX MNXR28723.

Subsystem: Glycerophospholipid metabolism